. (ModelSEED/MicrobiomeNotebooks): Fatty Acid Degradation
Organism: Slackia heliotrinireducens DSM 20476
9 reactions and 5 genes.
The model file names no subsystems; reactions are grouped by the subsystem or pathway that their identifiers have in BiGG, VMH, KEGG or MetaCyc, so a group may be only a fragment of its pathway.

- FAD + H+ + Octanoyl-CoA <-> FADH2 + (2E)-Octenoyl-CoA in the cytosol. Octanoyl-CoA:oxygen 2-oxidoreductase (EC 1.3.3.6, 1.3.99.-, 1.3.99.13), encoded by LHPBBO_07220 or LHPBBO_07225 or LHPBBO_07250 or LHPBBO_10510.
- NAD + (S)-3-Hydroxybutyryl-CoA <-> NADH + H+ + Acetoacetyl-CoA in the cytosol. (S)-3-Hydroxybutanoyl-CoA:NAD+ oxidoreductase (EC 1.1.1.211, 1.1.1.35), encoded by LHPBBO_10520.
- FAD + H+ + Lauroyl-CoA <-> FADH2 + (2E)-Dodecenoyl-CoA in the cytosol. Lauroyl-CoA:(acceptor) 2,3-oxidoreductase (EC 1.3.3.6, 1.3.99.-, 1.3.99.13), encoded by LHPBBO_07220 or LHPBBO_07225 or LHPBBO_07250 or LHPBBO_10510.
- FAD + H+ + Decanoyl-CoA <-> FADH2 + (2E)-Decenoyl-CoA in the cytosol. Decanoyl-CoA:(acceptor) 2,3-oxidoreductase (EC 1.3.3.6, 1.3.99.-, 1.3.99.13), encoded by LHPBBO_07220 or LHPBBO_07225 or LHPBBO_07250 or LHPBBO_10510.
- FAD + H+ + Glutaryl-CoA -> CO2 + Crotonyl-CoA + FADH2 in the cytosol. Glutaryl-CoA:(acceptor) 2,3-oxidoreductase (decarboxylating) (EC 1.3.99.7), encoded by LHPBBO_07220 or LHPBBO_07225 or LHPBBO_07250 or LHPBBO_10510.
- Crotonyl-CoA + FADH2 -> FAD + H+ + Butyryl-CoA in the cytosol. Butanoyl-CoA:oxygen 2-oxidoreductase (EC 1.3.3.6, 1.3.8.1, 1.3.99.-), encoded by LHPBBO_07220 or LHPBBO_07225 or LHPBBO_07250 or LHPBBO_10510.
- FAD + H+ + Myristoyl-CoA <-> FADH2 + (2E)-Tetradecenoyl-CoA in the cytosol. Tetradecanoyl-CoA:(acceptor) 2,3-oxidoreductase (EC 1.3.3.6, 1.3.99.-, 1.3.99.13), encoded by LHPBBO_07220 or LHPBBO_07225 or LHPBBO_07250 or LHPBBO_10510.
- FAD + H+ + Palmitoyl-CoA <-> FADH2 + (2E)-Hexadecenoyl-CoA in the cytosol. Palmitoyl-CoA:oxygen 2-oxidoreductase (EC 1.3.3.6, 1.3.8.9, 1.3.99.-), encoded by LHPBBO_07220 or LHPBBO_07225 or LHPBBO_07250 or LHPBBO_10510.
- FAD + H+ + Hexanoyl-CoA <-> FADH2 + (2E)-Hexenoyl-CoA in the cytosol. Hexanoyl-CoA:(acceptor) 2,3-oxidoreductase (EC 1.3.3.6, 1.3.8.1, 1.3.99.-), encoded by LHPBBO_07220 or LHPBBO_07225 or LHPBBO_07250 or LHPBBO_10510.